AGORA2 Streptococcus agalactiae GB00003: Pyruvate metabolism
Organism: Streptococcus agalactiae GB00003
23 reactions and 38 genes.

reaction | equation | compartment | EC | gene rule | PMID
aldehyde dehydrogenase (aminoacetaldehyde, nad[c]) | Aminoacetaldehyde + H2O + NAD+ <-> Glycine + 2 H+ + NADH | cytosol | 1.2.1.3 | WP_000323650.1 | -
acetate kinase | Acetate + ATP <-> Acetyl phosphate + ADP | cytosol | 2.7.2.1 | WP_000047534.1 or SAG0301_RS120985 | -
phosphotransacetylase | Acetyl-CoA + phosphate <-> Acetyl phosphate + CoA | cytosol | 2.3.1.8 | SAG0301_RS112705 or WP_032455489.1 | -
acetoin dehydrogenase | (R)-Acetoin + NAD+ -> Diacetyl + H+ + NADH | cytosol | 1.1.1.5 | SAG0301_RS111955 | -
(R)-Acetoin racemase | (R)-Acetoin <-> (S)-Acetoin | cytosol | - | WP_000106178.1 or SAG0301_RS115235 or SAG0301_RS115435 | -
alcohol dehydrogenase (glycerol) | D-Glyceraldehyde + H+ + NADH <-> Glycerol + NAD+ | cytosol | 1.1.1.1 | SAG0301_RS119865 or QOR44_RS07990 or SAG0301_RS119870 | -
S lactate acetaldehyde lyase formate forming | L-lactate -> Acetaldehyde + Formate | cytosol | - | SAG0301_RS118300 | -
acetaldehyde dehydrogenase (acetylating) | Acetaldehyde + CoA + NAD+ <-> Acetyl-CoA + H+ + NADH | cytosol | 1.2.1.10 | SAG0301_RS119865 | -
Acetyl-CoA:carbon-dioxide ligase (ADP-forming) | Acetyl-CoA + Carboxybiotin-carboxyl-carrier protein -> Holocarboxylase (biotin covalent bound to Lys residue of apoC) + Malonyl-CoA | cytosol | 6.4.1.2 | SAG0301_RS120810 and SAG0301_RS120815 | -
L-Lactate dehydrogenase, irreversible | 2 Ferricytochrome c + L-lactate -> 2 Ferrocytochrome C + 2 H+ + Pyruvate | cytosol | - | QOR44_RS04470 or SAG0301_RS119570 or SAG0301_RS116830 or WP_000197055.1 | -
2-aceto-2-hydroxybutanoate synthase | 2-Oxobutanoate + H+ + Pyruvate -> (S)-2-Aceto-2-hydroxybutanoate + CO2 | cytosol | 2.2.1.6 | alsS | -
D-Lactate Dehydrogenase | D-lactate + NAD+ <-> H+ + NADH + Pyruvate | cytosol | 1.1.1.28 | SAG0301_RS114040 or SAG0301_RS114040 | -
pyruvate formate lyase | CoA + Pyruvate -> Acetyl-CoA + Formate | cytosol | 2.3.1.54 | (SAG0301_RS115120 or SAG0301_RS121430) or (SAG0301_RS118965 or SAG0301_RS121400) | -
L-Lactate dehydrogenase (ubiquinone) | L-lactate + Ubiquinone-8 -> Pyruvate + Ubiquinol-8 | cytosol | 1.1.2.3 | SAG0301_RS116830 or QOR44_RS04470 or SAG0301_RS119570 or WP_000197055.1 | -
L-Lactate dehydrogenase (menaquinone) | L-lactate + Menaquinone 8 -> Menaquinol 8 + Pyruvate | cytosol | 1.1.2.3 | WP_000197055.1 or SAG0301_RS116830 or QOR44_RS04470 or SAG0301_RS119570 | -
Malic Enzyme (NADP) | L-malate + NADP+ -> CO2 + NADPH + Pyruvate | cytosol | 1.1.1.40 | SAG0301_RS116045 | -
phosphoenolpyruvate carboxylase, reversible | H+ + Oxaloacetate + phosphate <-> CO2 + H2O + Phosphoenolpyruvate | cytosol | 4.1.1.31 | SAG0301_RS114350 or WP_000019267.1 | -
Dihydroxyacetone phosphotransferase | glycerone + Phosphoenolpyruvate -> Dihydroxyacetone phosphate + Pyruvate | cytosol | 2.7.1.121 | SAG0301_RS114785 or SAG0301_RS114785 or SAG0301_RS114780 or SAG0301_RS114775 | -
Pyrophosphate:acetate phosphotransferase | Acetate + Diphosphate -> Acetyl phosphate + phosphate | cytosol | - | SAG0301_RS118035 or arcC or WP_000237846.1 or SAG0301_RS117725 | -
D-Lactate dehydrogenase irreversible | 2 Ferricytochrome c + D-lactate -> 2 Ferrocytochrome C + 2 H+ + Pyruvate | cytosol | 1.1.2.4, 1.1.2.5 | SAG0301_RS114040 | -
Hydroxyacylglutathione Hydrolase | H2O + (R)-S-lactoylglutathionate(1-) -> Reduced glutathione + H+ + D-lactate | cytosol | 3.1.2.6 | SAG0301_RS111950 | -
Lactoylglutathione Lyase | Reduced glutathione + methylglyoxal -> (R)-S-lactoylglutathionate(1-) | cytosol | 4.4.1.5 | gloA or SAG0301_RS118590 | -
D-lactate dehydrogenase | D-lactate + Ubiquinone-8 -> Pyruvate + Ubiquinol-8 | cytosol | 1.1.2.4 | SAG0301_RS114040 | -